NT5001 (franciscozorrilla/melanie_screen_GEMs): Transport, Inner Membrane (part 1 of 2)
Organism: an organism or community that the file does not name
207 reactions and 64 genes.
The model file names no subsystems; reactions are grouped by the subsystem or pathway that their identifiers have in BiGG, VMH, KEGG or MetaCyc, so a group may be only a fragment of its pathway.

reaction | equation | compartment | EC | gene rule | PMID
1,2 diacylglycerol transport via flipping (periplasm to cytoplasm, n-C12:0) | 1,2-Diacyl-sn-glycerol (didodecanoyl, n-C12:0) [periplasm] → 1,2-Diacyl-sn-glycerol (didodecanoyl, n-C12:0) [cytosol] | several | - | - | -
1,2 diacylglycerol transport via flipping (periplasm to cytoplasm, n-C14:0) | 1,2-Diacyl-sn-glycerol (ditetradecanoyl, n-C14:0) [periplasm] → 1,2-Diacyl-sn-glycerol (ditetradecanoyl, n-C14:0) [cytosol] | several | - | - | -
1,2 diacylglycerol transport via flipping (periplasm to cytoplasm, n-C14:1) | 1,2-Diacyl-sn-glycerol (ditetradec-7-enoyl, n-C14:1) [periplasm] → 1,2-Diacyl-sn-glycerol (ditetradec-7-enoyl, n-C14:1) [cytosol] | several | - | - | -
1,2 diacylglycerol transport via flipping (periplasm to cytoplasm, n-C16:0) | 1,2-Diacyl-sn-glycerol (dihexadecanoyl, n-C16:0) [periplasm] → 1,2-Diacyl-sn-glycerol (dihexadecanoyl, n-C16:0) [cytosol] | several | - | - | -
1,2 diacylglycerol transport via flipping (periplasm to cytoplasm, n-C16:1) | 1,2-Diacyl-sn-glycerol (dihexadec-9-enoyl, n-C16:1) [periplasm] → 1,2-Diacyl-sn-glycerol (dihexadec-9-enoyl, n-C16:1) [cytosol] | several | - | - | -
1,2 diacylglycerol transport via flipping (periplasm to cytoplasm, n-C18:0) | 1,2-Diacyl-sn-glycerol (dioctadecanoyl, n-C18:0) [periplasm] → 1,2-Diacyl-sn-glycerol (dioctadecanoyl, n-C18:0) [cytosol] | several | - | - | -
1,2 diacylglycerol transport via flipping (periplasm to cytoplasm, n-C18:1) | 1,2-Diacyl-sn-glycerol (dioctadec-11-enoyl, n-C18:1) [periplasm] → 1,2-Diacyl-sn-glycerol (dioctadec-11-enoyl, n-C18:1) [cytosol] | several | - | - | -
2-Acyl-sn-glycero-3-phosphatidate (n-C12:0) transporter via facilitated diffusion (periplasm) | 2-dodecanoyl-sn-glycerol 3-phosphate [periplasm] → 2-dodecanoyl-sn-glycerol 3-phosphate [cytosol] | several | - | - | -
2-Acyl-sn-glycero-3-phosphatidate (n-C14:1) transporter via facilitated diffusion (periplasm) | 2-tetradec-7-enoyl-sn-glycerol 3-phosphate [periplasm] → 2-tetradec-7-enoyl-sn-glycerol 3-phosphate [cytosol] | several | - | - | -
2-Acyl-sn-glycero-3-phosphatidate (n-C18:0) transporter via facilitated diffusion (periplasm) | 2-octadecanoyl-sn-glycerol 3-phosphate [periplasm] → 2-octadecanoyl-sn-glycerol 3-phosphate [cytosol] | several | - | - | -
2-Acyl-sn-glycero-3-phosphatidate (n-C18:1) transporter via facilitated diffusion (periplasm) | 2-octadec-11-enoyl-sn-glycerol 3-phosphate [periplasm] → 2-octadec-11-enoyl-sn-glycerol 3-phosphate [cytosol] | several | - | - | -
2-Acyl-sn-glycero-3-phosphoethanolamine (n-C12:0) transporter via facilitated diffusion (periplasm) | 2-Acyl-sn-glycero-3-phosphoethanolamine (n-C12:0) [periplasm] → 2-Acyl-sn-glycero-3-phosphoethanolamine (n-C12:0) [cytosol] | several | - | - | -
2-Acyl-sn-glycero-3-phosphoethanolamine (n-C14:1) transporter via facilitated diffusion (periplasm) | 2-Acyl-sn-glycero-3-phosphoethanolamine (n-C14:1) [periplasm] → 2-Acyl-sn-glycero-3-phosphoethanolamine (n-C14:1) [cytosol] | several | - | - | -
2-Acyl-sn-glycero-3-phosphoethanolamine (n-C16:0) transporter via facilitated diffusion (periplasm) | 2-Acyl-sn-glycero-3-phosphoethanolamine (n-C16:0) [periplasm] → 2-Acyl-sn-glycero-3-phosphoethanolamine (n-C16:0) [cytosol] | several | - | - | -
2-Acyl-sn-glycero-3-phosphoethanolamine (n-C18:0) transporter via facilitated diffusion (periplasm) | 2-Acyl-sn-glycero-3-phosphoethanolamine (n-C18:0) [periplasm] → 2-Acyl-sn-glycero-3-phosphoethanolamine (n-C18:0) [cytosol] | several | - | - | -
2-Acyl-sn-glycero-3-phosphoglycerol (n-C12:0) transporter via facilitated diffusion (periplasm) | 2-Acyl-sn-glycero-3-phosphoglycerol (n-C12:0) [periplasm] → 2-Acyl-sn-glycero-3-phosphoglycerol (n-C12:0) [cytosol] | several | - | - | -
2-Acyl-sn-glycero-3-phosphoglycerol (n-C14:1) transporter via facilitated diffusion (periplasm) | 2-Acyl-sn-glycero-3-phosphoglycerol (n-C14:1) [periplasm] → 2-Acyl-sn-glycero-3-phosphoglycerol (n-C14:1) [cytosol] | several | - | - | -
2-Acyl-sn-glycero-3-phosphoglycerol (n-C16:1) transporter via facilitated diffusion (periplasm) | 2-Acyl-sn-glycero-3-phosphoglycerol (n-C16:1) [periplasm] → 2-Acyl-sn-glycero-3-phosphoglycerol (n-C16:1) [cytosol] | several | - | - | -
2-Acyl-sn-glycero-3-phosphoglycerol (n-C18:1) transporter via facilitated diffusion (periplasm) | 2-Acyl-sn-glycero-3-phosphoglycerol (n-C18:1) [periplasm] → 2-Acyl-sn-glycero-3-phosphoglycerol (n-C18:1) [cytosol] | several | - | - | -
3,4DHBZ1t LPAREN pp RPAREN | H+ [periplasm] + 3,4-Dihydroxybenzoate [periplasm] ⇌ H+ [cytosol] + 3,4-Dihydroxybenzoate [cytosol] | several | - | - | -
3OXOADPt LPAREN pp RPAREN | H+ [periplasm] + 3-Oxoadipate [periplasm] ⇌ H+ [cytosol] + 3-Oxoadipate [cytosol] | several | - | - | -
4 hydroxyphenylacetate transport in via proton symport periplasm | H+ [periplasm] + 4-Hydroxyphenylacetate [periplasm] → H+ [cytosol] + 4-Hydroxyphenylacetate [cytosol] | several | - | NZ_AP025240_1_1692 | -
4-hydroxy-L-threonine transport | H+ [periplasm] + 4-Hydroxy-L-threonine [periplasm] ⇌ 4-Hydroxy-L-threonine [cytosol] + H+ [cytosol] | several | - | - | -
N-acetyl-D-mannosamine transport via PTS  (periplasm) | Phosphoenolpyruvate [cytosol] + N-Acetyl-D-mannosamine [periplasm] → N-Acetyl-D-mannosamine 6-phosphate [cytosol] + Pyruvate [cytosol] | several | - | - | -
Adenine transport via proton symport (reversible) (periplasm) | Adenine [periplasm] + H+ [periplasm] ⇌ Adenine [cytosol] + H+ [cytosol] | several | - | NZ_AP025240_1_2523 | -
Adenosine transport in via proton symport (periplasm) | Adenosine [periplasm] + H+ [periplasm] ⇌ Adenosine [cytosol] + H+ [cytosol] | several | - | NZ_AP025240_1_3597 | -
L-alanine transport via ABC system (periplasm) | ATP [cytosol] + H2O [cytosol] + L-Alanine [periplasm] → ADP [cytosol] + L-Alanine [cytosol] + H+ [cytosol] + Phosphate [cytosol] | several | - | NZ_AP025240_1_308 or (NZ_AP025240_1_2503 and NZ_AP025240_1_308) | -
L-asparagine reversible transport via proton symport (periplasm) | L-Asparagine [periplasm] + H+ [periplasm] ⇌ L-Asparagine [cytosol] + H+ [cytosol] | several | - | - | -
Arsenite transporter via sodium antiport (periplasm) | Arsenite [cytosol] + Sodium [periplasm] → Sodium [cytosol] + Arsenite [periplasm] | several | - | - | -
Arsenite efflux via ATP hydrolysis (periplasm) | Arsenite [cytosol] + ATP [cytosol] + H2O [cytosol] → ADP [cytosol] + H+ [cytosol] + Phosphate [cytosol] + Arsenite [periplasm] | several | 3.6.3.16 | - | -
Arsenate reversible transport via symport (periplasm) | H+ [periplasm] + Arsenate [periplasm] ⇌ Arsenate [cytosol] + H+ [cytosol] | several | - | NZ_AP025240_1_2710 | -
L-aspartate transport via ABC system (periplasm) | ATP [cytosol] + H2O [cytosol] + L-Aspartate [periplasm] → ADP [cytosol] + L-Aspartate [cytosol] + H+ [cytosol] + Phosphate [cytosol] | several | 3.6.3.21 | NZ_AP025240_1_3394 or NZ_AP025240_1_3825 | -
Aspartate transport via proton symport (2 H) (periplasm) | L-Aspartate [periplasm] + 2 H+ [periplasm] → L-Aspartate [cytosol] + 2 H+ [cytosol] | several | - | NZ_AP025240_1_2106 | -
L-asparate transport via proton symport (3 H) (periplasm) | L-Aspartate [periplasm] + 3 H+ [periplasm] → L-Aspartate [cytosol] + 3 H+ [cytosol] | several | - | NZ_AP025240_1_2792 | -
Butanol transport via proton symport (periplasm) | H+ [periplasm] + Butanol [periplasm] ⇌ H+ [cytosol] + Butanol [cytosol] | several | - | - | -
Butanesulfonate transport via ABC system (periplasm) | ATP [cytosol] + H2O [cytosol] + Butanesulfonate [periplasm] → ADP [cytosol] + Butanesulfonate [cytosol] + H+ [cytosol] + Phosphate [cytosol] | several | - | NZ_AP025240_1_2016 or NZ_AP025240_1_308 | -
Butyrate transport via proton symport, reversible (periplasm) | Butyrate (n-C4:0) [periplasm] + H+ [periplasm] ⇌ Butyrate (n-C4:0) [cytosol] + H+ [cytosol] | several | - | - | -
Cadmium (Cd+2) transport out via proton antiport (periplasm) | Cadmium [cytosol] + H+ [periplasm] + Potassium [periplasm] → H+ [cytosol] + Potassium [cytosol] + Cadmium [periplasm] | several | - | NZ_AP025240_1_237 or (NZ_AP025240_1_1187 and NZ_AP025240_1_237) or (NZ_AP025240_1_2019 and NZ_AP025240_1_2020 and NZ_AP025240_1_259) or (NZ_AP025240_1_1187 and NZ_AP025240_1_2019 and NZ_AP025240_1_2020 and NZ_AP025240_1_259) | -
L-Cysteinylglycine (Cys-Gly) transport via ABC system (periplasm) | ATP [cytosol] + H2O [cytosol] + Cys-Gly [periplasm] → ADP [cytosol] + Cys-Gly [cytosol] + H+ [cytosol] + Phosphate [cytosol] | several | - | - | -
Choline transport via proton symport (periplasm) | Choline [periplasm] + H+ [periplasm] → Choline [cytosol] + H+ [cytosol] | several | - | NZ_AP025240_1_3487 | -
CO2 transporter via diffusion (periplasm) | CO2 [periplasm] ⇌ CO2 [cytosol] | several | - | none (spontaneous) | -
Cobalt transport out via proton antiporter (periplasm) | Co2+ [cytosol] + H+ [periplasm] + Potassium [periplasm] → H+ [cytosol] + Potassium [cytosol] + Co2+ [periplasm] | several | - | NZ_AP025240_1_237 or (NZ_AP025240_1_1187 and NZ_AP025240_1_237) or (NZ_AP025240_1_2019 and NZ_AP025240_1_2020 and NZ_AP025240_1_259) or (NZ_AP025240_1_1187 and NZ_AP025240_1_2019 and NZ_AP025240_1_2020 and NZ_AP025240_1_259) | -
P-cresol transport out via proton antiport (periplasm) | P-Cresol [cytosol] + H+ [periplasm] → H+ [cytosol] + P-Cresol [periplasm] | several | - | - | -
L-carnitine transport via ABC system (periplasm) | ATP [cytosol] + H2O [cytosol] + L-Carnitine [periplasm] → ADP [cytosol] + L-Carnitine [cytosol] + H+ [cytosol] + Phosphate [cytosol] | several | - | NZ_AP025240_1_3348 | -
L-carnitine outward transport (H+ antiport) | L-Carnitine [periplasm] + H+ [periplasm] ⇌ L-Carnitine [cytosol] + H+ [cytosol] | several | - | - | -
Carnitine/butyrobetaine antiporter (periplasm) | Gamma-butyrobetaine [cytosol] + L-Carnitine [periplasm] → L-Carnitine [cytosol] + Gamma-butyrobetaine [periplasm] | several | - | - | -
Crotonobetaine transport via ABC system (periplasm) | ATP [cytosol] + H2O [cytosol] + Crotonobetaine [periplasm] → ADP [cytosol] + Crotonobetaine [cytosol] + H+ [cytosol] + Phosphate [cytosol] | several | - | NZ_AP025240_1_3348 | -
Cronobetaine outward transport (H+ antiport) | Crotonobetaine [periplasm] + H+ [periplasm] ⇌ Crotonobetaine [cytosol] + H+ [cytosol] | several | - | - | -
Copper transport via ABC system (periplasm) | ATP [cytosol] + H2O [cytosol] + Cu2+ [periplasm] → ADP [cytosol] + Cu2+ [cytosol] + H+ [cytosol] + Phosphate [cytosol] | several | 3.6.3.4 | NZ_AP025240_1_2788 | -
Cytidine transport in via proton symport (periplasm) | Cytidine [periplasm] + H+ [periplasm] ⇌ Cytidine [cytosol] + H+ [cytosol] | several | - | NZ_AP025240_1_3597 | -
Deoxyadenosine transport in via proton symport (periplasm) | Deoxyadenosine [periplasm] + H+ [periplasm] → Deoxyadenosine [cytosol] + H+ [cytosol] | several | - | NZ_AP025240_1_3597 | -
D-alanine transport in via proton symport (periplasm) | D-Alanine [periplasm] + H+ [periplasm] → D-Alanine [cytosol] + H+ [cytosol] | several | - | - | -
Deoxycytidine transport in via proton symport (periplasm) | Deoxycytidine [periplasm] + H+ [periplasm] → Deoxycytidine [cytosol] + H+ [cytosol] | several | - | NZ_AP025240_1_3597 | -
Deoxyguanosine transport in via proton symport (periplasm) | Deoxyguanosine [periplasm] + H+ [periplasm] → Deoxyguanosine [cytosol] + H+ [cytosol] | several | - | NZ_AP025240_1_3597 | -
Deoxyinosine transport in via proton symport (periplasm) | Deoxyinosine [periplasm] + H+ [periplasm] → Deoxyinosine [cytosol] + H+ [cytosol] | several | - | NZ_AP025240_1_3597 | -
Deoxyuridine transport in via proton symport (periplasm) | Deoxyuridine [periplasm] + H+ [periplasm] → Deoxyuridine [cytosol] + H+ [cytosol] | several | - | NZ_AP025240_1_3597 | -
Ethanol reversible transport via diffusion (periplasm) | Ethanol [periplasm] ⇌ Ethanol [cytosol] | several | - | none (spontaneous) | -
Fatty-acid--CoA ligase (isobutanoate transport via vectoral Co-A coupling) | ATP [cytosol] + CoA [cytosol] + H+ [periplasm] + Isobutyrate [periplasm] → AMP [cytosol] + H+ [cytosol] + Diphosphate [cytosol] + Isobutyryl-CoA [cytosol] | several | - | NZ_AP025240_1_2175 | -
Fatty-acid--CoA ligase (butanoate transport via vectoral Co-A coupling) | ATP [cytosol] + CoA [cytosol] + Butyrate (n-C4:0) [periplasm] + H+ [periplasm] → AMP [cytosol] + Butanoyl-CoA [cytosol] + H+ [cytosol] + Diphosphate [cytosol] | several | - | NZ_AP025240_1_2175 | -
Fatty-acid--CoA ligase (isovalerate transport via vectoral Co-A coupling) | ATP [cytosol] + CoA [cytosol] + H+ [periplasm] + 3-Methylbutanoic acid [periplasm] → AMP [cytosol] + H+ [cytosol] + Diphosphate [cytosol] + Isovaleryl-CoA [cytosol] | several | - | NZ_AP025240_1_2175 | -
Iron (III) transport via ABC system (GTP) (periplasm) | GTP [cytosol] + H2O [cytosol] + Fe3+ [periplasm] → Fe3+ [cytosol] + GDP [cytosol] + H+ [cytosol] + Phosphate [cytosol] | several | - | NZ_AP025240_1_402 | -
Enterochelin transport2 via ABC system periplasm | ATP [cytosol] + Enterochelin [cytosol] + H2O [cytosol] → ADP [cytosol] + H+ [cytosol] + Phosphate [cytosol] + Enterochelin [periplasm] | several | - | - | -
Fructose transport via PEP:Pyr PTS (f6p generating) (periplasm) | Phosphoenolpyruvate [cytosol] + D-Fructose [periplasm] → D-Fructose 6-phosphate [cytosol] + Pyruvate [cytosol] | several | - | - | -
D-fructose transport via PEP:Pyr PTS (periplasm) | Phosphoenolpyruvate [cytosol] + D-Fructose [periplasm] → D-Fructose 1-phosphate [cytosol] + Pyruvate [cytosol] | several | - | - | -
L-fucose transport via proton symport (periplasm) | L-Fucose [periplasm] + H+ [periplasm] ⇌ L-Fucose [cytosol] + H+ [cytosol] | several | - | NZ_AP025240_1_223 | -
Fumarate transport via proton symport (2 H) (periplasm) | Fumarate [periplasm] + 2 H+ [periplasm] → Fumarate [cytosol] + 2 H+ [cytosol] | several | - | NZ_AP025240_1_2106 | -
Succinate:fumarate antiporter (periplasm) | Succinate [cytosol] + Fumarate [periplasm] ⇌ Fumarate [cytosol] + Succinate [periplasm] | several | - | NZ_AP025240_1_2792 | -
Succinate transport via proton symport (2 H) (periplasm) | 2 H+ [periplasm] + Succinate [periplasm] → 2 H+ [cytosol] + Succinate [cytosol] | several | - | NZ_AP025240_1_2106 | -
Succintate transport via proton symport (3 H) (periplasm) | 3 H+ [periplasm] + Succinate [periplasm] → 3 H+ [cytosol] + Succinate [cytosol] | several | - | NZ_AP025240_1_2792 | -
Fumarate transport via proton symport (3 H) (periplasm) | Fumarate [periplasm] + 3 H+ [periplasm] → Fumarate [cytosol] + 3 H+ [cytosol] | several | - | NZ_AP025240_1_2792 | -
Sn-glycerol-3-phosphoglycerol transport via ABC system (periplasm) | ATP [cytosol] + H2O [cytosol] + Glycerophosphoglycerol [periplasm] → ADP [cytosol] + Glycerophosphoglycerol [cytosol] + H+ [cytosol] + Phosphate [cytosol] | several | - | - | -
D-galactose transport via ABC system (periplasm) | ATP [cytosol] + H2O [cytosol] + D-Galactose [periplasm] → ADP [cytosol] + D-Galactose [cytosol] + H+ [cytosol] + Phosphate [cytosol] | several | 3.6.3.17 | - | -
D-galacturonate transport via proton symport, reversible (periplasm) | D-Galacturonate [periplasm] + H+ [periplasm] ⇌ D-Galacturonate [cytosol] + H+ [cytosol] | several | - | NZ_AP025240_1_1780 | -
D-glucose transport via PEP:Pyr PTS (periplasm) | Phosphoenolpyruvate [cytosol] + D-Glucose [periplasm] → D-Glucose 6-phosphate [cytosol] + Pyruvate [cytosol] | several | - | - | -
D-glucose transport in via proton symport (periplasm) | D-Glucose [periplasm] + H+ [periplasm] → D-Glucose [cytosol] + H+ [cytosol] | several | - | - | -
D-glucuronate transport via proton symport, reversible (periplasm) | D-Glucuronate [periplasm] + H+ [periplasm] ⇌ D-Glucuronate [cytosol] + H+ [cytosol] | several | - | NZ_AP025240_1_1780 | -
L-glutamine transport via ABC system (periplasm) | ATP [cytosol] + H2O [cytosol] + L-Glutamine [periplasm] → ADP [cytosol] + L-Glutamine [cytosol] + H+ [cytosol] + Phosphate [cytosol] | several | 3.6.3.21 | NZ_AP025240_1_205 or NZ_AP025240_1_501 | -
L-glutamate transport via ABC system (periplasm) | ATP [cytosol] + H2O [cytosol] + L-Glutamate [periplasm] → ADP [cytosol] + L-Glutamate [cytosol] + H+ [cytosol] + Phosphate [cytosol] | several | 3.6.3.21 | NZ_AP025240_1_3394 or NZ_AP025240_1_3825 | -
4-aminobutyrate/glutamate antiport (periplasm) | 4-Aminobutanoate [cytosol] + L-Glutamate [periplasm] ⇌ L-Glutamate [cytosol] + 4-Aminobutanoate [periplasm] | several | - | NZ_AP025240_1_3870 | -
L-glutamate transport via proton symport, reversible (periplasm) | L-Glutamate [periplasm] + H+ [periplasm] ⇌ L-Glutamate [cytosol] + H+ [cytosol] | several | - | - | -
Na+/glutamate symport (periplasm) | L-Glutamate [periplasm] + Sodium [periplasm] → L-Glutamate [cytosol] + Sodium [cytosol] | several | - | NZ_AP025240_1_2509 | -
Glycine betaine transport via ABC system (periplasm) | ATP [cytosol] + H2O [cytosol] + Glycine betaine [periplasm] → ADP [cytosol] + Glycine betaine [cytosol] + H+ [cytosol] + Phosphate [cytosol] | several | - | NZ_AP025240_1_2503 | -
Sn-Glycerol 2-phosphate transport via ABC system (periplasm) | ATP [cytosol] + H2O [cytosol] + Glycerol 2-phosphate [periplasm] → ADP [cytosol] + Glycerol 2-phosphate [cytosol] + H+ [cytosol] + Phosphate [cytosol] | several | - | - | -
Glycerol transport via channel (periplasm) | Glycerol [cytosol] ⇌ Glycerol [periplasm] | several | - | none (spontaneous) | -
Guanosine transport in via proton symport (periplasm) | Guanosine [periplasm] + H+ [periplasm] → Guanosine [cytosol] + H+ [cytosol] | several | - | NZ_AP025240_1_3597 | -
Guanine transport in via proton symport (periplasm) | Guanine [periplasm] + H+ [periplasm] → Guanine [cytosol] + H+ [cytosol] | several | - | NZ_AP025240_1_2523 | -
H2O transport via diffusion (periplasm) | H2O [periplasm] ⇌ H2O [cytosol] | several | - | none (spontaneous) | -
Hydrogen transport diffusion (periplasm) | H2 [periplasm] ⇌ H2 [cytosol] | several | - | none (spontaneous) | -
Hexanoate transport via proton symport, reversible (periplasm) | H+ [periplasm] + Hexanoate (n-C6:0) [periplasm] ⇌ H+ [cytosol] + Hexanoate (n-C6:0) [cytosol] | several | - | - | -
L-histidine transport via ABC system (periplasm) | ATP [cytosol] + H2O [cytosol] + L-Histidine [periplasm] → ADP [cytosol] + H+ [cytosol] + L-Histidine [cytosol] + Phosphate [cytosol] | several | 3.6.3.21 | NZ_AP025240_1_2306 or NZ_AP025240_1_308 | -
L-histidine reversible transport via proton symport (periplasm) | H+ [periplasm] + L-Histidine [periplasm] ⇌ H+ [cytosol] + L-Histidine [cytosol] | several | - | - | -
H+/K+ gastric/non-gastric P-ATPase and ABC ATPase (periplasm) | ATP [cytosol] + H2O [cytosol] + Potassium [periplasm] → ADP [cytosol] + Potassium [cytosol] + Phosphate [cytosol] + H+ [periplasm] | several | 3.6.3.12 | NZ_AP025240_1_3342 | -
L-isoleucine transport via ABC system (periplasm) | ATP [cytosol] + H2O [cytosol] + L-Isoleucine [periplasm] → ADP [cytosol] + H+ [cytosol] + L-Isoleucine [cytosol] + Phosphate [cytosol] | several | - | NZ_AP025240_1_2503 or NZ_AP025240_1_308 or NZ_AP025240_1_3176 or (NZ_AP025240_1_2503 and NZ_AP025240_1_308) | -
Na+/myo-inositol symporter (periplasm) | Myo-Inositol [periplasm] + Sodium [periplasm] → Myo-Inositol [cytosol] + Sodium [cytosol] | several | - | NZ_AP025240_1_2860 | -
Inosine transport in via proton symport (periplasm) | H+ [periplasm] + Inosine [periplasm] ⇌ H+ [cytosol] + Inosine [cytosol] | several | - | NZ_AP025240_1_3597 | -
Isethionate transport via ABC system (periplasm) | ATP [cytosol] + H2O [cytosol] + Isethionic acid [periplasm] → ADP [cytosol] + H+ [cytosol] + Isethionic acid [cytosol] + Phosphate [cytosol] | several | - | NZ_AP025240_1_2016 or NZ_AP025240_1_308 | -
KDO(2)-lipid IV A transport via ABC system (periplasm) | ATP [cytosol] + H2O [cytosol] + KDO(2)-lipid IV(A) [cytosol] → ADP [cytosol] + H+ [cytosol] + Phosphate [cytosol] + KDO(2)-lipid IV(A) [periplasm] | several | - | NZ_AP025240_1_1169 or NZ_AP025240_1_290 | -
L-alanyl-D-glutamate transport in via proton symport (periplasm) | L-alanine-D-glutamate [periplasm] + H+ [periplasm] → L-alanine-D-glutamate [cytosol] + H+ [cytosol] | several | - | NZ_AP025240_1_3178 | -
L-alanyl-L-glutamate transport in via proton symport (periplasm) | L-alanine-L-glutamate [periplasm] + H+ [periplasm] → L-alanine-L-glutamate [cytosol] + H+ [cytosol] | several | - | NZ_AP025240_1_3178 | -
Lactose transport via proton aniport (periplasm) | Lactose [cytosol] + H+ [periplasm] → H+ [cytosol] + Lactose [periplasm] | several | - | NZ_AP025240_1_1476 or NZ_AP025240_1_2494 | -
L-leucine transport via ABC system (periplasm) | ATP [cytosol] + H2O [cytosol] + L-Leucine [periplasm] → ADP [cytosol] + H+ [cytosol] + L-Leucine [cytosol] + Phosphate [cytosol] | several | - | NZ_AP025240_1_2503 or NZ_AP025240_1_308 or NZ_AP025240_1_3176 or (NZ_AP025240_1_2503 and NZ_AP025240_1_308) | -
L-lysine transport via ABC system (periplasm) | ATP [cytosol] + H2O [cytosol] + L-Lysine [periplasm] → ADP [cytosol] + H+ [cytosol] + L-Lysine [cytosol] + Phosphate [cytosol] | several | 3.6.3.21 | NZ_AP025240_1_2306 or NZ_AP025240_1_308 or NZ_AP025240_1_3394 | -
L-Lyxose transport via proton symport (periplasm) | H+ [periplasm] + L-Lyxose [periplasm] → H+ [cytosol] + L-Lyxose [cytosol] | several | - | NZ_AP025240_1_802 | -
Malate transport via proton symport (2 H) (periplasm) | 2 H+ [periplasm] + L-Malate [periplasm] → 2 H+ [cytosol] + L-Malate [cytosol] | several | - | NZ_AP025240_1_2106 | -
Malate transport via proton symport (3 H) (periplasm) | 3 H+ [periplasm] + L-Malate [periplasm] → 3 H+ [cytosol] + L-Malate [cytosol] | several | - | NZ_AP025240_1_2792 | -
Maltose transport via ABC system (periplasm) | ATP [cytosol] + H2O [cytosol] + Maltose [periplasm] → ADP [cytosol] + H+ [cytosol] + Maltose [cytosol] + Phosphate [cytosol] | several | 3.6.3.19 | NZ_AP025240_1_2016 | -
Maltohexaose transport via ABC system (periplasm) | ATP [cytosol] + H2O [cytosol] + Maltohexaose [periplasm] → ADP [cytosol] + H+ [cytosol] + Maltohexaose [cytosol] + Phosphate [cytosol] | several | - | NZ_AP025240_1_2016 | -
Maltotetraose transport via ABC system (periplasm) | ATP [cytosol] + H2O [cytosol] + Maltotetraose [periplasm] → ADP [cytosol] + H+ [cytosol] + Maltotetraose [cytosol] + Phosphate [cytosol] | several | 3.6.3 | NZ_AP025240_1_2016 | -
Methanol reversible transport via diffusion (periplasm) | Methanol [periplasm] ⇌ Methanol [cytosol] | several | - | none (spontaneous) | -
Manganese (Mn+2) transport in via proton symport (periplasm) | H+ [periplasm] + Mn2+ [periplasm] → H+ [cytosol] + Mn2+ [cytosol] | several | - | NZ_AP025240_1_101 | -
Methanesulfonate transport via ABC system (periplasm) | ATP [cytosol] + H2O [cytosol] + Methanesulfonate [periplasm] → ADP [cytosol] + H+ [cytosol] + Methanesulfonate [cytosol] + Phosphate [cytosol] | several | - | NZ_AP025240_1_2016 or NZ_AP025240_1_308 | -
Nickel transport out via antiport (periplasm) | Nickel [cytosol] + H+ [periplasm] + Potassium [periplasm] → H+ [cytosol] + Potassium [cytosol] + Nickel [periplasm] | several | - | NZ_AP025240_1_237 or (NZ_AP025240_1_1187 and NZ_AP025240_1_237) or (NZ_AP025240_1_2019 and NZ_AP025240_1_2020 and NZ_AP025240_1_259) or (NZ_AP025240_1_1187 and NZ_AP025240_1_2019 and NZ_AP025240_1_2020 and NZ_AP025240_1_259) | -